One subsystem of Model Exported from COBRA Toolbox (emilpaulitz/PCM), a genome-scale metabolic model of an organism or community that the file does not name: 9 reactions and 4 genes.

1. 5-O-(1-Carboxyvinyl)-3-phosphoshikimate phosphate-lyase (chorismate-forming), EC 4.2.3.5
   5-Enolpyruvyl-shikimate-3-phosphate + 12.5722 prot_G00263 -> Orthophosphate + Chorismate  (chloroplast)
   Genes: ATShahdara_1G44750

2. shikimate:NADP+ 3-oxidoreductase, EC 1.1.1.25, 1.1.1.282
   NADPH + H+, proton + 3-Dehydroshikimate + 0.0463703 prot_G00724 -> NADP+ + Shikimate  (chloroplast)
   Genes: ATShahdara_3G15580

3. SA kinase, EC 2.7.1.71
   Adenosine 5-triphosphate + Shikimate + 0.447731 prot_standard -> Adenosine 5-diphosphate + H+, proton + Shikimate 3-phosphate  (chloroplast)

4. phosphoenolpyruvate:3-phosphoshikimate 5-O-(1-carboxyvinyl)-transferase, EC 2.5.1.19
   Phosphoenolpyruvate + Shikimate 3-phosphate + 0.128875 prot_G00284 -> Orthophosphate + 5-Enolpyruvyl-shikimate-3-phosphate  (chloroplast)
   Genes: ATShahdara_1G44760

5. phosphoenolpyruvate:3-phosphoshikimate 5-O-(1-carboxyvinyl)-transferase (reversible), EC 2.5.1.19
   Orthophosphate + 5-Enolpyruvyl-shikimate-3-phosphate + 0.128875 prot_G00284 -> Phosphoenolpyruvate + Shikimate 3-phosphate  (chloroplast)
   Genes: ATShahdara_1G44760

6. phosphoenolpyruvate:3-phosphoshikimate 5-O-(1-carboxyvinyl)-transferase, EC 2.5.1.19
   Phosphoenolpyruvate + Shikimate 3-phosphate + 0.128981 prot_G00531 -> Orthophosphate + 5-Enolpyruvyl-shikimate-3-phosphate  (chloroplast)
   Genes: ATShahdara_2G43290

7. phosphoenolpyruvate:3-phosphoshikimate 5-O-(1-carboxyvinyl)-transferase (reversible), EC 2.5.1.19
   Orthophosphate + 5-Enolpyruvyl-shikimate-3-phosphate + 0.128981 prot_G00531 -> Phosphoenolpyruvate + Shikimate 3-phosphate  (chloroplast)
   Genes: ATShahdara_2G43290

8. 3-dehydroquinate hydro-lyase, EC 4.2.1.10
   3-Dehydroquinate + 0.0492124 prot_G00724 -> H2O, water + 3-Dehydroshikimate  (chloroplast)
   Genes: ATShahdara_3G15580

9. 3-dehydroquinate hydro-lyase (reversible), EC 4.2.1.10
   H2O, water + 3-Dehydroshikimate + 0.0492124 prot_G00724 -> 3-Dehydroquinate  (chloroplast)
   Genes: ATShahdara_3G15580

Subsystem: MetaCyc:chorismate biosynthesis from 3-dehydroquinate